Cardiolipin Biosynthesis CL(i-13:0/a-21:0/i-17:0/i-14:0) (SMP0056440, PW057358)

Organism: Homo sapiens
Category: Disease

Summary
Cardiolipin (CL) is an important component of the inner mitochondrial membrane where it constitutes about 20% of the total lipid composition. It is essential for the optimal function of numerous enzymes that are involved in mitochondrial energy metabolism. (Wikipedia) Cardiolipin biosynthesis occurs mainly in the mitochondria, but there also exists an alternative synthesis route for CDP-diacylglycerol that takes place in the endoplasmic reticulum. This second route may supplement this pathway. All membrane-localized enzymes are coloured dark green in the image. First, dihydroxyacetone phosphate (or glycerone phosphate) from glycolysis is used by the cytosolic enzyme glycerol-3-phosphate dehydrogenase [NAD(+)] to synthesize sn-glycerol 3-phosphate. Second, the mitochondrial outer membrane enzyme glycerol-3-phosphate acyltransferase esterifies an acyl-group to the sn-1 position of sn-glycerol 3-phosphate to form 1-acyl-sn-glycerol 3-phosphate (lysophosphatidic acid or LPA). Third, the enzyme 1-acyl-sn-glycerol-3-phosphate acyltransferase converts LPA into phosphatidic acid (PA or 1,2-diacyl-sn-glycerol 3-phosphate) by esterifying an acyl-group to the sn-2 position of the glycerol backbone. PA is then transferred to the inner mitochondrial membrane to continue cardiolipin synthesis. Fourth, magnesium-dependent phosphatidate cytidylyltransferase catalyzes the conversion of PA into CDP-diacylglycerol. Fifth, CDP-diacylglycerol--glycerol-3-phosphate 3-phosphatidyltransferase synthesizes phosphatidylglycerophosphate (PGP). Sixth, phosphatidylglycerophosphatase and protein-tyrosine phosphatase dephosphorylates PGP to form phosphatidylglycerol (PG). Last, cardiolipin synthase catalyzes the synthesis of cardiolipin by transferring a phosphatidyl group from a second CDP-diacylglycerol to PG. It requires a divalent metal cation cofactor. Newly synthesized cardiolipins undergo remodeling, a process carried out by the enzyme tafazzin. A mutated tafazzin gene disrupts this post-synthetic remodeling and causes Barth syndrome (BTHS), an X-linked human disease (PMID: 16973164). BTHS patients seem to lack acyl specificity and consequently, many potential cardiolipin species can exist (PMID: 16226238).

Reactions
1. NADH + Dihydroxyacetone phosphate + Hydrogen Ion => NAD + Glycerol 3-phosphate; catalyst: Glycerol-3-phosphate dehydrogenase [NAD(+)], cytoplasmic (GPD1)
2. Isotridecanoyl-CoA + Glycerol 3-phosphate => Coenzyme A + LPA(i-13:0/0:0); catalyst: Glycerol-3-phosphate acyltransferase 1, mitochondrial (GPAM)
3. LPA(i-13:0/0:0) + Anteisoheneicosanoyl-CoA => Coenzyme A + PA(i-13:0/a-21:0); catalyst: 1-acyl-sn-glycerol-3-phosphate acyltransferase epsilon (AGPAT5)
4. Cytidine triphosphate + PA(i-13:0/a-21:0) => Pyrophosphate + CDP-DG(i-13:0/a-21:0); catalyst: Phosphatidate cytidylyltransferase 2 (CDS2); EC 2.7.7.41
5. CDP-DG(i-13:0/a-21:0) + Glycerol 3-phosphate => Cytidine monophosphate + PGP(i-13:0/a-21:0); catalyst: CDP-diacylglycerol--glycerol-3-phosphate 3-phosphatidyltransferase, mitochondrial (PGS1); EC 2.7.8.5
6. PGP(i-13:0/a-21:0) + Water => PG(i-13:0/a-21:0) + Phosphate; catalyst: Phosphatidylglycerophosphatase and protein-tyrosine phosphatase 1 (PTPMT1)
7. CDP-DG(i-17:0/i-14:0) + PG(i-13:0/a-21:0) => Cytidine monophosphate + CL(i-13:0/a-21:0/i-17:0/i-14:0); catalyst: Cardiolipin synthase (CRLS1)

Linked pathways
Glycolysis via Dihydroxyacetone phosphate

Proteins
Phosphatidate cytidylyltransferase 2 (CDS2, O95674); Cardiolipin synthase (CRLS1, Q9UJA2); CDP-diacylglycerol--glycerol-3-phosphate 3-phosphatidyltransferase, mitochondrial (PGS1, Q32NB8); Glycerol-3-phosphate acyltransferase 1, mitochondrial (GPAM, Q9HCL2); Glycerol-3-phosphate dehydrogenase [NAD(+)], cytoplasmic (GPD1, P21695); Phosphatidylglycerophosphatase and protein-tyrosine phosphatase 1 (PTPMT1, Q8WUK0); 1-acyl-sn-glycerol-3-phosphate acyltransferase epsilon (AGPAT5, Q9NUQ2)

Metabolites
Anteisoheneicosanoyl-CoA; CDP-DG(i-13:0/a-21:0); CDP-DG(i-17:0/i-14:0); CL(i-13:0/a-21:0/i-17:0/i-14:0); Coenzyme A; Cytidine monophosphate; Cytidine triphosphate; Dihydroxyacetone phosphate; Glycerol 3-phosphate; Hydrogen Ion; Isotridecanoyl-CoA; LPA(i-13:0/0:0); NAD; NADH; PA(i-13:0/a-21:0); PG(i-13:0/a-21:0); PGP(i-13:0/a-21:0); Phosphate; Pyrophosphate; Water

References
PMID 16678169, PMID 21173190, PMID 22409430, PMID 18238778, PMID 16460752, PMID 24549054, PMID 7772607, PMID 14702039, PMID 17974005